Bile acid metabolism in Escherichia coli PA23
Subsystem of AGORA2 Escherichia coli PA23, a genome-scale metabolic model of Escherichia coli PA23, version 2.01. It holds 3 reactions.

reaction | equation | compartment | EC | gene rule | PMID
7-alpha-hydroxysteroid dehydrogenase | Cholate + NAD+ ⇌ 3alpha,12alpha-Dihydroxy-7-oxo-5beta-cholanate + H+ + NADH | cytosol | - | - | -
7-alpha hydroxysteroid dehydrogenase, NAD+ dependent, cholate specific, periplasmatic | Cholate [periplasm] + NAD+ [cytosol] ⇌ 3alpha,12alpha-Dihydroxy-7-oxo-5beta-cholanate [periplasm] + H+ [cytosol] + NADH [cytosol] | several | - | - | -
7-alpha hydroxysteroid dehydrogenase, NAD+ dependent, chenodeoxycholate specific, periplasmatic | chenodeoxycholate [periplasm] + NAD+ [cytosol] ⇌ 7-Dehydrochenodeoxycholate [periplasm] + H+ [cytosol] + NADH [cytosol] | several | - | - | -